One subsystem of KBase model GCF_001008165.2, a genome-scale metabolic model of Croceibacterium atlanticum: 11 reactions and 18 genes.
The model file names no subsystems; reactions are grouped by the subsystem or pathway that their identifiers have in BiGG, VMH, KEGG or MetaCyc, so a group may be only a fragment of its pathway.

- 2-Oxoglutarate + L-histidinol-phosphate <=> L-Glutamate + imidazole acetol-phosphate in the cytosol. 5-Amino-2-oxopentanoate:2-oxoglutarate aminotransferase (EC 2.6.1.9), encoded by WYH_RS13600. KEGG R03243.
- ATP + PRPP => PPi + H+ + Phosphoribosyl-ATP in the cytosol. 1-(5-phospho-D-ribosyl)-ATP:diphosphate phospho-alpha-D-ribosyl-transferase (EC 2.4.2.17), encoded by WYH_RS05050 or WYH_RS16030. KEGG R01071.
- H2O + Phosphoribosyl-ATP => PPi + 2 H+ + Phosphoribosyl-AMP in the cytosol. Phosphoribosyl-ATP pyrophosphohydrolase (EC 3.6.1.31), encoded by WYH_RS02430 and WYH_RS15115. KEGG R04035.
- H2O + Phosphoribosyl-AMP <=> phosphoribosylformiminoaicar-phosphate in the cytosol. 1-(5-phospho-D-ribosyl)-AMP 1,6-hydrolase (EC 3.5.4.19), encoded by WYH_RS02430 and WYH_RS15115. KEGG R04037.
- H+ + phosphoribosylformiminoaicar-phosphate <=> phosphoribulosylformimino-AICAR-phosphate in the cytosol. N-(5'-Phospho-D-ribosylformimino)-5-amino-1- (5''-phospho-D-ribosyl)-4-imidazolecarboxamide ketol-isomerase (EC 5.3.1.16), encoded by WYH_RS15100. KEGG R04640.
- L-Glutamine + phosphoribulosylformimino-AICAR-phosphate => L-Glutamate + 2 H+ + D-erythro-imidazol-glycerol-phosphate + AICAR in the cytosol. Imidazole-glycerol-3-phosphate synthase (EC 2.4.2.-, 4.1.3.-, 4.3.2.10), encoded by WYH_RS15095 and WYH_RS15110. KEGG R04558.
- D-erythro-imidazol-glycerol-phosphate => H2O + imidazole acetol-phosphate in the cytosol. D-erythro-1-(Imidazol-4-yl)glycerol 3-phosphate hydro-lyase (EC 4.2.1.19), encoded by WYH_RS15090. KEGG R03457.
- H2O + L-histidinol-phosphate => Phosphate + L-Histidinol in the cytosol. L-Histidinol-phosphate phosphohydrolase (EC 3.1.3.15), encoded by WYH_RS11900. KEGG R03013.
- NAD + L-Histidinol <=> NADH + H+ + L-Histidinal in the cytosol. L-Histidinol:NAD+ oxidoreductase (EC 1.1.1.23), encoded by WYH_RS05055. KEGG R03012.
- H2O + NAD + L-Histidinal => NADH + 2 H+ + L-Histidine in the cytosol. L-Histidinal:NAD+ oxidoreductase (EC 1.1.1.23), encoded by WYH_RS05055. KEGG R01163.
- H2O + NAD + Imidazole acetaldehyde => NADH + 2 H+ + 4-Imidazoleacetate in the cytosol. Imidazole acetaldehyde:NAD+ oxidoreductase (EC 1.2.1.3), encoded by WYH_RS09465 and WYH_RS14235 and WYH_RS16295 and WYH_RS13040 and WYH_RS14195 and WYH_RS05880 and WYH_RS10400. KEGG R04065.

Subsystem: Histidine metabolism